Butirosin and neomycin biosynthesis in Halobacillus halophilus (strain ATCC 35676 / DSM 2266 / JCM 20832 / NBRC 102448/ NCIMB 2269)
Subsystem of Path2Models BMID000000142604, a genome-scale metabolic model of Halobacillus halophilus (strain ATCC 35676 / DSM 2266 / JCM 20832 / NBRC 102448/ NCIMB 2269). It holds 3 reactions and 3 genes.
The model assigns no subsystems; reactions are grouped by the KEGG pathway of their KEGG reaction, so a group may be only a fragment of its pathway. Arrows are two-way because the pipeline did not curate directions.

1. ATP:D-glucose 6-phosphotransferase (MNXR2720_i), EC 2.7.1.1, 2.7.1.2
   H(+) + beta-D-glucose 6-phosphate(2-) + ADP ⇌ ATP + D-glucopyranose  (intracellular)
   Genes: HBHAL_3519 or HBHAL_4542

2. FMNH2:NADP+ oxidoreductase (MNXR55424_i), EC 1.5.1.-, 1.5.1.29, 1.5.1.38, 1.5.1.39
   2 H(+) + flavin mononucleotide + NADPH ⇌ FMNH2 + NADP(+)  (intracellular)
   Genes: HBHAL_1341

3. FMNH2:NAD+ oxidoreductase (MNXR55427_i), EC 1.5.1.-, 1.5.1.29, 1.5.1.39, 1.5.1.41, 1.5.1.42
   2 H(+) + NADH(2-) + flavin mononucleotide ⇌ FMNH2 + NAD(+)  (intracellular)
   Genes: HBHAL_1341